One subsystem of combined_model (LewisLabUCSD/celegans_reconciliation), a genome-scale metabolic model of an organism or community that the file does not name: 9 reactions and 3 genes.

1. Glycerol-1-phosphatase, EC 3.1.3.21
   H2O + Glycerol 3-phosphate ⇌ Glycerol + Phosphate  (cytosol)

2. RXN909_108_m, EC 1.2.1.3
   2 H+ + NADH + D-glycerate → H2O + D-Glyceraldehyde + NAD+  (mitochondrion)
   Genes: alh-9
   Note: proteins: F01F1.6

3. triacylglycerol lipase, EC 3.1.1.3
   H2O + triacylglycerol → H+ + R total + diacylglycerol  (cytosol)

4. RXN_1602_c, EC 3.1.1.-
   H2O + diacylglycerol → 2-monoacylglycerol + fatty acid  (cytosol)

5. RXN_1603_c
   2-monoacylglycerol → 1-monoacylglycerol  (cytosol)
   Note: Spontaneous reaction

6. acylglycerol lipase, EC 3.1.1.23
   H2O + 1-monoacylglycerol → Glycerol + H+ + fatty acid  (cytosol)

7. ATP:(R)-glycerate 3-phosphotransferase, EC 2.7.1.31
   ATP + D-glycerate → 2 H+ + ADP + 3-Phospho-D-glycerate  (mitochondrion)
   Genes: C13B9.2
   Note: proteins: C13B9.2

8. Glycerol:NAD+ oxidoreductase, EC 1.1.1.21
   D-Glyceraldehyde + H+ + NADH → Glycerol + NAD+  (cytosol)
   Genes: Y39G8B.1
   Note: proteins: MONOMER909-3259

9. ATP:(R)-glycerate 3-phosphotransferase, EC 2.7.1.31
   ATP + D-glycerate → 2 H+ + ADP + 3-Phospho-D-glycerate  (cytosol)
   Genes: C13B9.2
   Note: proteins: C13B9.2

Genes: alh-9, C13B9.2, Y39G8B.1

Subsystem: glycerolipid metabolism